Path2Models BMID000000141596: Cysteine and methionine metabolism
Organism: Conexibacter woesei (strain DSM 14684 / JCM 11494 / NBRC 100937 / ID131577)
31 reactions and 51 genes.
The model assigns no subsystems; reactions are grouped by the KEGG pathway of their KEGG reaction, so a group may be only a fragment of its pathway. Arrows are two-way because the pipeline did not curate directions.

1. L-serine hydro-lyase (adding homocysteine; L-cystathionine-forming), EC 4.2.1.22
   H2O + L-cystathionine dizwitterion <-> homocysteine zwitterion + L-serine  (intracellular)
   Genes: Cwoe_0908 or MetaCyc_GH82_914_MONOMER or MetaCyc_GH82_1859_MONOMER or MetaCyc_GH82_3617_MONOMER
   KEGG R01290

2. 5-Methyltetrahydrofolate:L-homocysteine S-methyltransferase, EC 2.1.1.13, 2.1.1.14
   L-methionine zwitterion + (6S)-5,6,7,8-tetrahydrofolate <-> homocysteine zwitterion + 5-methyltetrahydrofolate(2-)  (intracellular)
   Genes: Cwoe_1617 or Cwoe_1721 or Cwoe_2808 or Cwoe_2812 or Cwoe_4393 or MetaCyc_GH82_2823_MONOMER or MetaCyc_GH82_2827_MONOMER
   KEGG R00946

3. 5-Methyltetrahydropteroyltri-L-glutamate:L-homocysteine S-methyltransferase, EC 2.1.1.14
   homocysteine zwitterion + 5-methyltetrahydropteroyltri-L-glutamate(4-) <-> tetrahydropteroyltri-L-glutamate(4-) + L-methionine zwitterion  (intracellular)
   Genes: Cwoe_1721 or Cwoe_2808 or Cwoe_2812 or Cwoe_4393 or Cwoe_1617 or MetaCyc_GH82_2823_MONOMER or MetaCyc_GH82_2827_MONOMER or MetaCyc_GH82_4427_MONOMER or MetaCyc_GH82_1733_MONOMER
   KEGG R04405

4. ATP:L-methionine S-adenosyltransferase, EC 2.5.1.6
   H2O + ATP + L-methionine zwitterion <-> diphosphate(3-) + S-adenosyl-L-methionine + phosphate  (intracellular)
   Genes: Cwoe_3729 or Cwoe_4357 or MetaCyc_GH82_3756_MONOMER or MetaCyc_GH82_4391_MONOMER
   KEGG R00177

5. S-Adenosyl-L-methionine:DNA (cytosine-5-)-methyltransferase, EC 2.1.1.37
   H(+) + a DNA 5-methylcytosine + S-adenosyl-L-homocysteine <-> DNA-Cytosines + S-adenosyl-L-methionine  (intracellular)
   Genes: Cwoe_5064 or MetaCyc_GH82_5102_MONOMER
   KEGG R04858

6. S-Adenosyl-L-methionine:L-homocysteine S-methyltransferase, EC 2.1.1.-, 2.1.1.10
   H(+) + S-adenosyl-L-homocysteine + L-methionine zwitterion <-> homocysteine zwitterion + S-adenosyl-L-methionine  (intracellular)
   Genes: Cwoe_1617 or Cwoe_1721 or Cwoe_2808 or Cwoe_2812 or Cwoe_4393 or MetaCyc_GH82_1629_MONOMER or MetaCyc_GH82_4417_MONOMER or MetaCyc_GH82_5381_MONOMER
   KEGG R00650

7. S-adenosyl-L-methionine carboxy-lyase [(5-deoxy-5-adenosyl)(3-aminopropyl)methylsulfonium-forming], EC 4.1.1.50
   H(+) + S-adenosyl-L-methionine <-> CO(2) + S-adenosylmethioninaminium  (intracellular)
   KEGG R00178

8. S-adenosylmethioninamine:spermidine 3-aminopropyltransferase, EC 2.5.1.16, 2.5.1.22
   H(+) + 5'-S-methyl-5'-thioadenosine + spermine(4+) <-> spermidine(3+) + S-adenosylmethioninaminium  (intracellular)
   Genes: MetaCyc_GH82_1573_MONOMER
   KEGG R02869

9. S-adenosylmethioninamine:putrescine 3-aminopropyltransferase, EC 2.5.1.16
   H(+) + spermidine(3+) + 5'-S-methyl-5'-thioadenosine <-> putrescine + S-adenosylmethioninaminium  (intracellular)
   Genes: MetaCyc_GH82_2985_MONOMER
   KEGG R01920

10. S-Adenosyl-L-homocysteine hydrolase, EC 3.3.1.1
   S-adenosyl-L-homocysteine + H2O <-> homocysteine zwitterion + adenosine  (intracellular)
   Genes: Cwoe_4356 or Cwoe_4609 or Cwoe_4610 or MetaCyc_GH82_4390_MONOMER or MetaCyc_GH82_4647_MONOMER or MetaCyc_GH82_4648_MONOMER
   KEGG R00192

11. O-acetyl-L-homoserine:hydrogen sulfide S-(3-amino-3-carboxypropyl)transferase, EC 2.5.1.49, 4.2.99.10, 4.2.99.8
   O-acetyl-L-homoserine zwitterion + hydrogen sulfide <-> homocysteine zwitterion + acetate  (intracellular)
   Genes: Cwoe_0711 or MetaCyc_GH82_2823_MONOMER or MetaCyc_GH82_2827_MONOMER or MetaCyc_GH82_712_MONOMER
   KEGG R01287

12. O3-acetyl-L-serine:hydrogen-sulfide 2-amino-2-carboxyethyltransferase, EC 2.5.1.47, 2.5.1.49, 2.5.1.65, 4.2.99.8
   acetate + L-cysteine zwitterion <-> O-acetyl-L-serine zwitterion + hydrogen sulfide  (intracellular)
   Genes: Cwoe_1846 or Cwoe_3593 or MetaCyc_GH82_1859_MONOMER or MetaCyc_GH82_3617_MONOMER
   KEGG R00897

13. acetyl-CoA:L-serine O-acetyltransferase, EC 2.3.1.30
   CoA + O-acetyl-L-serine zwitterion <-> acetyl-CoA(4-) + L-serine  (intracellular)
   Genes: Cwoe_3592 or MetaCyc_GH82_3616_MONOMER
   KEGG R00586

14. Acetyl-CoA:L-homoserine O-acetyltransferase, EC 2.3.1.31
   CoA + O-acetyl-L-homoserine zwitterion <-> acetyl-CoA(4-) + L-homoserine zwitterion  (intracellular)
   Genes: Cwoe_0712 or MetaCyc_GH82_713_MONOMER
   KEGG R01776

15. L-Homoserine:NAD+ oxidoreductase, EC 1.1.1.3
   H(+) + NADH(2-) + L-aspartate 4-semialdehyde <-> L-homoserine zwitterion + NAD(+)  (intracellular)
   Genes: Cwoe_1792
   KEGG R01773

16. L-homoserine:NADP+ oxidoreductase, EC 1.1.1.3
   H(+) + L-aspartate 4-semialdehyde + NADPH <-> L-homoserine zwitterion + NADP(+)  (intracellular)
   Genes: Cwoe_1792 or MetaCyc_GH82_1805_MONOMER
   KEGG R01775

17. L-Aspartate-4-semialdehyde:NADP+ oxidoreductase (phosphorylating), EC 1.2.1.11
   H(+) + 4-phosphonato-L-aspartic acid(2-) + NADPH <-> L-aspartate 4-semialdehyde + NADP(+) + phosphate  (intracellular)
   Genes: Cwoe_5289 or MetaCyc_GH82_5330_MONOMER
   KEGG R02291

18. O3-Acetyl-L-serine acetate-lyase (adding hydrogen sulfide), EC 2.5.1.47, 2.5.1.48
   H(+) + S-sulfo-L-cysteine + acetate <-> trioxidosulfanidosulfate(1-) + O-acetyl-L-serine zwitterion  (intracellular)
   Genes: Cwoe_1846 or MetaCyc_GH82_1859_MONOMER or MetaCyc_GH82_3617_MONOMER
   KEGG R03132

19. O-acetyl-L-homoserine acetate-lyase (L-homocysteine forming), EC 2.5.1.49
   H(+) + thioredoxin + trioxidosulfanidosulfate(1-) + O-acetyl-L-homoserine zwitterion <-> homocysteine zwitterion + thioredoxin disulfide + acetate + HSO(3)(-)  (intracellular)
   Genes: Cwoe_0711
   KEGG R02026

20. Trimethylaminoacetate:L-homosysteine S-methyltransferase, EC 2.1.1.5
   homocysteine zwitterion + betaine <-> N,N-dimethylglycine zwitterion + L-methionine zwitterion  (intracellular)
   Genes: Cwoe_1617 or Cwoe_1721 or Cwoe_2808 or Cwoe_2812 or Cwoe_4393
   KEGG R02821

21. S-(5-deoxy-D-ribos-5-yl)-L-homocysteine homocysteine-lyase [(4S)-4,5-dihydroxypentan-2,3-dione-forming], EC 4.4.1.21
   homocysteine zwitterion + (S)-4,5-dihydroxypentane-2,3-dione <-> S-(5-deoxy-D-ribos-5-yl)-L-homocysteine zwitterion  (intracellular)
   KEGG R01291

22. S-Adenosyl-L-homocysteine homocysteinylribohydrolase, EC 3.2.2.9
   adenine + S-(5-deoxy-D-ribos-5-yl)-L-homocysteine zwitterion <-> S-adenosyl-L-homocysteine + H2O  (intracellular)
   KEGG R00194

23. D-cysteine sulfide-lyase (deaminating; pyruvate-forming), EC 4.4.1.15
   H2O + D-cysteine zwitterion <-> H(+) + NH4(+) + pyruvate + hydrogen sulfide  (intracellular)
   Genes: Cwoe_4024
   KEGG R01874

24. L-Cysteine hydrogen-sulfide-lyase (deaminating; pyruvate-forming), EC 4.1.99.1, 4.4.1.1, 4.4.1.8
   H2O + L-cysteine zwitterion <-> H(+) + NH4(+) + pyruvate + hydrogen sulfide  (intracellular)
   Genes: Cwoe_1684 or MetaCyc_GH82_915_MONOMER
   KEGG R00782

25. L-cystathionine cysteine-lyase (deaminating; 2-oxobutanoate-forming), EC 4.4.1.1
   H2O + L-cystathionine dizwitterion <-> NH4(+) + 2-oxobutanoate + L-cysteine zwitterion  (intracellular)
   Genes: Cwoe_1684 or MetaCyc_GH82_915_MONOMER
   KEGG R01001

26. L-Cysteine:oxygen oxidoreductase, EC 1.13.11.20
   H(+) + 3-sulfino-L-alanine <-> dioxygen + L-cysteine zwitterion  (intracellular)
   Genes: MetaCyc_GH82_1328_MONOMER
   KEGG R00893

27. L-Cystine L-Cysteine-lyase (deaminating), EC 4.4.1.1, 4.4.1.8
   H2O + L-cystine zwitterion <-> NH4(+) + pyruvate + 3-disulfanyl-L-alanine zwitterion  (intracellular)
   Genes: Cwoe_1684
   KEGG R02408

28. ATP:L-aspartate 4-phosphotransferase, EC 2.7.2.4
   ATP + L-aspartate(1-) <-> 4-phosphonato-L-aspartic acid(2-) + ADP  (intracellular)
   Genes: Cwoe_5290 or MetaCyc_GH82_5331_MONOMER
   KEGG R00480

29. ATP:S5-methyl-5-thio-D-ribose 1-phosphotransferase, EC 2.7.1.100
   H(+) + S-methyl-5-thio-alpha-D-ribose 1-phosphate(2-) + ADP <-> ATP + 5-S-methyl-5-thio-alpha-D-ribofuranose  (intracellular)
   Genes: Cwoe_2754
   KEGG R04143

30. S-methyl-5'-thioadenosine:phosphate S-methyl-5-thio-alpha-D-ribosyl-transferase, EC 2.4.2.28
   adenine + S-methyl-5-thio-alpha-D-ribose 1-phosphate(2-) <-> 5'-S-methyl-5'-thioadenosine + phosphate  (intracellular)
   Genes: Cwoe_4332 or MetaCyc_GH82_4366_MONOMER
   KEGG R01402

31. 5-Methylthio-5-deoxy-D-ribose-1-phosphate ketol-isomerase, EC 5.3.1.23
   S-methyl-5-thio-alpha-D-ribose 1-phosphate(2-) <-> S-methyl-5-thio-D-ribulose 1-phosphate(2-)  (intracellular)
   KEGG R04420

Genes: Cwoe_0908, MetaCyc_GH82_914_MONOMER, MetaCyc_GH82_1859_MONOMER, MetaCyc_GH82_3617_MONOMER, Cwoe_1684, MetaCyc_GH82_915_MONOMER, Cwoe_5290, MetaCyc_GH82_5331_MONOMER, Cwoe_5289, MetaCyc_GH82_5330_MONOMER, Cwoe_1792, MetaCyc_GH82_1805_MONOMER, Cwoe_2754, Cwoe_4332, MetaCyc_GH82_4366_MONOMER, Cwoe_1617, Cwoe_1721, Cwoe_2808, Cwoe_2812, Cwoe_4393, MetaCyc_GH82_2823_MONOMER, MetaCyc_GH82_2827_MONOMER, MetaCyc_GH82_4427_MONOMER, MetaCyc_GH82_1733_MONOMER, Cwoe_3729, Cwoe_4357, MetaCyc_GH82_3756_MONOMER, MetaCyc_GH82_4391_MONOMER, Cwoe_4356, Cwoe_4609, Cwoe_4610, MetaCyc_GH82_4390_MONOMER, MetaCyc_GH82_4647_MONOMER, MetaCyc_GH82_4648_MONOMER, Cwoe_5064, MetaCyc_GH82_5102_MONOMER, Cwoe_1846, Cwoe_3593, Cwoe_3592, MetaCyc_GH82_3616_MONOMER, Cwoe_4024, Cwoe_0712, MetaCyc_GH82_713_MONOMER, Cwoe_0711, MetaCyc_GH82_712_MONOMER, MetaCyc_GH82_1629_MONOMER, MetaCyc_GH82_4417_MONOMER, MetaCyc_GH82_5381_MONOMER, MetaCyc_GH82_1573_MONOMER, MetaCyc_GH82_2985_MONOMER, MetaCyc_GH82_1328_MONOMER